SRR9274824.asm1 (Gibbons-Lab/2021_microbiome_course_data): Valine, leucine, and isoleucine metabolism
Organism: an organism or community that the file does not name
20 reactions and 16 genes.
The model file names no subsystems; reactions are grouped by the subsystem or pathway that their identifiers have in BiGG, VMH, KEGG or MetaCyc, so a group may be only a fragment of its pathway.

reaction | equation | compartment | EC | gene rule | PMID
3HBCOAHL: 3-hydroxyisobutyryl-CoA hydrolase | (S)-3-Hydroxyisobutyryl-CoA + H2O => 3-Hydroxy-2-methylpropanoate + CoA + H+ | cytosol | 3.1.2.4 | - | -
ACOADH2: Acyl CoA dehydrogenase  isobutyryl CoA | 2 Isobutyryl-CoA + O2 => 2 2-Methylprop-2-enoyl-CoA + 2 H2O | cytosol | 1.3.99.2 | - | -
DHAD1: Dihydroxy-acid dehydratase (2,3-dihydroxy-3-methylbutanoate) | (R)-2,3-Dihydroxy-3-methylbutanoate => 3-Methyl-2-oxobutanoate + H2O | cytosol | 4.2.1.9 | k141_21_6 | -
IPPS: 2-isopropylmalate synthase | 3-Methyl-2-oxobutanoate + Acetyl-CoA + H2O => 3-Carboxy-3-hydroxy-4-methylpentanoate + CoA + H+ | cytosol | 2.3.3.13 | k141_46_19 | -
IPPMIb: 2-isopropylmalate hydratase | 2-Isopropylmaleate + H2O <=> 3-Carboxy-3-hydroxy-4-methylpentanoate | cytosol | 4.2.1.33 | k141_4_17 or k141_4_18 or (k141_4_17 and k141_4_18) | -
VALTA: Valine transaminase | 2-Oxoglutarate + L-Valine <=> 3-Methyl-2-oxobutanoate + L-Glutamate | cytosol | 2.6.1.42, 2.6.1.6 | k141_28_88 | -
VPAMTr: Valine-pyruvate aminotransferase | 3-Methyl-2-oxobutanoate + L-Alanine <=> Pyruvate + L-Valine | cytosol | 2.6.1.66 | k141_23_15 or k141_42_12 | -
ACHBS: 2-aceto-2-hydroxybutanoate synthase | 2-Oxobutanoate + H+ + Pyruvate => (S)-2-Aceto-2-hydroxybutanoate + CO2 | cytosol | 2.2.1.6 | k141_54_11 or k141_54_12 or (k141_54_11 and k141_54_12) | -
KARA2: Ketol-acid reductoisomerase (2-Acetolactate) | (S)-2-Aceto-2-hydroxybutanoate + H+ + NADPH <=> (R)-2,3-Dihydroxy-3-methylpentanoate + NADP+ | cytosol | 1.1.1.86 | k141_46_58 or k141_46_59 | -
DHAD2: Dihydroxy-acid dehydratase (2,3-dihydroxy-3-methylpentanoate) | (R)-2,3-Dihydroxy-3-methylpentanoate => (S)-3-Methyl-2-oxopentanoate + H2O | cytosol | 4.2.1.9 | k141_21_6 | -
ILETA: Isoleucine transaminase | 2-Oxoglutarate + L-Isoleucine <=> (S)-3-Methyl-2-oxopentanoate + L-Glutamate | cytosol | 2.6.1.42 | k141_28_88 | -
LEUTA: Leucine transaminase | 2-Oxoglutarate + L-Leucine <=> 4-Methyl-2-oxopentanoate + L-Glutamate | cytosol | 2.6.1.42, 2.6.1.6, 2.6.1.67 | k141_28_88 | -
ACLS: Acetolactate synthase | H+ + 2 Pyruvate => (S)-2-Acetolactate + CO2 | cytosol | 2.2.1.6 | k141_54_11 or k141_54_12 or (k141_54_11 and k141_54_12) | -
KARA1: Ketol-acid reductoisomerase (2,3-dihydroxy-3-methylbutanoate) | (R)-2,3-Dihydroxy-3-methylbutanoate + NADP+ <=> (S)-2-Acetolactate + H+ + NADPH | cytosol | 1.1.1.383, 1.1.1.86 | k141_46_58 or k141_46_59 | -
IBHH | 2 methylbutyraldehyde + NADH <=> H+ + Isobutanol + NAD+ | cytosol | - | k141_55_155 or k141_55_63 | -
IPMD: 3-isopropylmalate dehydrogenase | 3-Carboxy-2-hydroxy-4-methylpentanoate + NAD+ => 3-Carboxy-4-methyl-2-oxopentanoate + H+ + NADH | cytosol | 1.1.1.85 | k141_57_14 | -
OMCDC: 2-Oxo-4-methyl-3-carboxypentanoate decarboxylation | 3-Carboxy-4-methyl-2-oxopentanoate + H+ => 4-Methyl-2-oxopentanoate + CO2 | cytosol | 1.1.1.85 | k141_57_14 (can also be spontaneous) | -
IPPMIa: 3-isopropylmalate dehydratase | 3-Carboxy-2-hydroxy-4-methylpentanoate <=> 2-Isopropylmaleate + H2O | cytosol | 4.2.1.33 | k141_4_17 or k141_4_18 or (k141_4_17 and k141_4_18) | -
THRD_L: L-threonine deaminase | L-Threonine => 2-Oxobutanoate + Ammonium | cytosol | 4.3.1.19 | k141_2_2 or k141_42_139 or k141_54_11 or k141_54_12 | -
ilvg: Isoleucine biosynthesi step i | 2-Oxobutanoate + Hydroxy ethyl Thiamin diphosphate => (S)-2-Aceto-2-hydroxybutanoate + Thiamine diphosphate | cytosol | - | k141_54_11 or (k141_54_11 and k141_54_12) | -

Genes: k141_54_11, k141_54_12, k141_21_6, k141_55_155, k141_55_63, k141_28_88, k141_57_14, k141_4_17, k141_4_18, k141_46_19, k141_46_58, k141_46_59, k141_2_2, k141_42_139, k141_23_15, k141_42_12